# Cardiolipin Biosynthesis CL(10:0/16:1(11Z)/16:1(11Z)/18:1(9Z)) (PW005329)

Organism: Saccharomyces cerevisiae S288C
Source: YMDB

## Reactions of these enzymes among the pathway's metabolites
1. PA(10:0/16:1(11Z)) + Hydrogen Ion + Cytidine triphosphate => Pyrophosphate + CDP-DG(10:0/16:1(11Z)); enzyme: Phosphatidate cytidylyltransferase (CDS1), Phosphatidate cytidylyltransferase, mitochondrial (TAM41)
2. CDP-DG(10:0/16:1(11Z)) + Glycerol 3-phosphate => PGP(16:0/16:0) + Hydrogen Ion + Cytidine monophosphate; enzyme: CDP-diacylglycerol--glycerol-3-phosphate 3-phosphatidyltransferase (PGS1)
3. PGP(16:0/16:0) + water => phosphate + PG(16:0/16:0); enzyme: Phosphatidylglycerophosphatase GEP4, mitochondrial (GEP4)
4. PG(16:0/16:0) + CDP-DG(16:1(11Z)/18:1(9Z)) => Cytidine monophosphate + Hydrogen Ion + CL(10:0/16:1(11Z)/16:1(11Z)/18:1(9Z)); enzyme: Cardiolipin synthase (CRD1)
5. CL(10:0/16:1(11Z)/16:1(11Z)/18:1(9Z)) => 1-MLCL(0:0/16:0/16:0/16:0); enzyme: Cld1p (N1P9W4)
6. 2-MLCL(16:0/16:0/16:0/0:0) => CL(10:0/16:1(11Z)/16:1(11Z)/18:1(9Z)); enzyme: Taz1p (N1NWI7)

## Proteins
Probable 1-acyl-sn-glycerol-3-phosphate acyltransferase (SLC1, YDL052C, P33333); Glycerol-3-phosphate O-acyltransferase 1 (GPT1, YBL011W, P32784); Glycerol-3-phosphate O-acyltransferase 2 (GPT2, YKR067W, P36148); Lysophospholipid acyltransferase (ALE1, YOR175C, Q08548); CDP-diacylglycerol--glycerol-3-phosphate 3-phosphatidyltransferase (PGS1, YCL004W, P25578); Phosphatidate cytidylyltransferase (CDS1, YBR029C, P38221); Cardiolipin synthase (CRD1, YDL142C, Q07560); Lipase 5 (TGL5, YOR081C, Q12043); Lipase 4 (TGL4, YKR089C, P36165); Phosphatidylglycerophosphatase GEP4, mitochondrial (GEP4, YHR100C, P38812); Taz1p (N1NWI7); Cld1p (N1P9W4); Mitochondrial distribution and morphology protein 35 (MDM35, YKL053C-A, O60200); Mitochondrial distribution and morphology protein 10 (MDM10, YAL010C, P18409); Maintenance of mitochondrial morphology protein 1 (MMM1, YLL006W, P41800); Mitochondrial distribution and morphology protein 34 (MDM34, YGL219C, P53083); Phosphatidate cytidylyltransferase, mitochondrial (TAM41, YGR046W, P53230); Protein UPS1, mitochondrial (UPS1, YLR193C, Q05776); Lysophosphatidic acid:oleoyl-CoA acyltransferase 1 (LOA1, YPR139C, Q06508); Mitochondrial distribution and morphology protein 12 (MDM12, YOL009C, Q92328)

## Metabolites
Coenzyme A; Glycerol 3-phosphate; Pyrophosphate; LPA(16:0/0:0); Cytidine triphosphate; Palmityl-CoA; Dihydroxyacetone phosphate; Cytidine monophosphate; NADPH; NADP; hexadec-2-enoyl-CoA; palmitoyl-CoA; hydron; water; phosphate; PA(16:0/16:1(9Z)); CL(10:0/16:1(11Z)/16:1(11Z)/18:1(9Z)); 1-MLCL(0:0/16:0/16:0/16:0); 2-MLCL(16:0/16:0/16:0/0:0); CDP-DG(10:0/16:1(11Z)); CDP-DG(16:1(11Z)/18:1(9Z)); PA(10:0/16:1(11Z)); PGP(16:0/16:0); PG(16:0/16:0); Glycerone phosphate